One subsystem of AGORA2 Streptococcus agalactiae BSU442, a genome-scale metabolic model of Streptococcus agalactiae BSU442, version 2.01: 3 reactions and 7 genes.

reaction | equation | compartment | EC | gene rule | PMID
3, 4-Dihydroxyphenylethyleneglycol:NAD+ Oxidoreductase | 3,4-Dihydroxymandelaldehyde + H+ + NADH <-> 3,4-Dihydroxyphenylethyleneglycol + NAD+ | cytosol | 1.1.1.1 | SAG0097_RS114945 or SAG0097_RS114950 or QOR44_RS07990 [WP_001200719.1] | -
ATP:[protein]-L-tyrosine O-phosphotransferase (receptor-type) | ATP + H+ + Protein tyrosine <-> Protein Tyrosine Phosphate + ADP | cytosol | - | WP_000728124.1 or WP_000884293.1 | -
Tyrosine Transaminase | 2-Oxoglutarate + L-tyrosine <-> 3-(4-hydroxyphenyl)pyruvate + L-glutamate | cytosol | 2.6.1.1, 2.6.1.5, 2.6.1.57, 2.6.1.9 | 1154826.3.1576_21.peg or 1154826.3.829_18.peg | -

Subsystem: Tyrosine metabolism